Dimethylterephthalate degradation in an organism or community that the file does not name
Subsystem of Result_A_niger_iMA871 (ankueken/SCC), a genome-scale metabolic model of an organism or community that the file does not name. It holds 8 reactions.

- H2O + Monomethylterephthalate → Methanol + Terephthalate. Dimethylterephthalate esterase, no gene assigned.
- Methanol + Terephthalate → H2O + Monomethylterephthalate. Dimethylterephthalate esterase, no gene assigned.
- Monomethylterephthalate + Methanol → H2O + Dimethylterephthalate. Dimethylterephthalate esterase, no gene assigned.
- H2O + Dimethylterephthalate → Monomethylterephthalate + Methanol. Dimethylterephthalate esterase, no gene assigned.
- NADPH + Oxygen + Terephthalate → (1R,6S)-dihydroxycyclohexa-2,4-diene-1,4-dicarboxylate + NADP(+). 1,4-dicarboxybenzoate 1,2-dioxygenase, no gene assigned.
- (1R,6S)-dihydroxycyclohexa-2,4-diene-1,4-dicarboxylate + NADP(+) → NADPH + Oxygen + Terephthalate. 1,4-dicarboxybenzoate 1,2-dioxygenase, no gene assigned.
- (1R,6S)-dihydroxycyclohexa-2,4-diene-1,4-dicarboxylate + NADP(+) → Protocatechuate + CO2 + NADPH. cis-4,5-dihydroxycyclohexa-1(6),2-diene-1,4-dicarboxylate:NADP+oxidoreductase (decarboxylating), no gene assigned.
- Protocatechuate + CO2 + NADPH → (1R,6S)-dihydroxycyclohexa-2,4-diene-1,4-dicarboxylate + NADP(+). cis-4,5-dihydroxycyclohexa-1(6),2-diene-1,4-dicarboxylate:NADP+oxidoreductase (decarboxylating), no gene assigned.